# Cardiolipin Biosynthesis CL(13:0/18:0/i-21:0/23:0) (PW271763)

Organism: Mus musculus
Category: Metabolic
Propagated by homology from PW197272

## Summary
Cardiolipin (CL) is an important component of the inner mitochondrial membrane where it constitutes about 20% of the total lipid composition. It is essential for the optimal function of numerous enzymes that are involved in mitochondrial energy metabolism (Wikipedia). Cardiolipin biosynthesis occurs mainly in the mitochondria, but there also exists an alternative synthesis route for CDP-diacylglycerol that takes place in the endoplasmic reticulum. This second route may supplement this pathway. All membrane-localized enzymes are coloured dark green in the image. First, dihydroxyacetone phosphate (or glycerone phosphate) from glycolysis is used by the cytosolic enzyme glycerol-3-phosphate dehydrogenase [NAD(+)] to synthesize sn-glycerol 3-phosphate. Second, the mitochondrial outer membrane enzyme glycerol-3-phosphate acyltransferase esterifies an acyl-group to the sn-1 position of sn-glycerol 3-phosphate to form 1-acyl-sn-glycerol 3-phosphate (lysophosphatidic acid or LPA). Third, the enzyme 1-acyl-sn-glycerol-3-phosphate acyltransferase converts LPA into phosphatidic acid (PA or 1,2-diacyl-sn-glycerol 3-phosphate) by esterifying an acyl-group to the sn-2 position of the glycerol backbone. PA is then transferred to the inner mitochondrial membrane to continue cardiolipin synthesis. Fourth, magnesium-dependent phosphatidate cytidylyltransferase catalyzes the conversion of PA into CDP-diacylglycerol. Fifth, CDP-diacylglycerol--glycerol-3-phosphate 3-phosphatidyltransferase synthesizes phosphatidylglycerophosphate (PGP). Sixth, phosphatidylglycerophosphatase and protein-tyrosine phosphatase dephosphorylates PGP to form phosphatidylglycerol (PG). Last, cardiolipin synthase catalyzes the synthesis of cardiolipin by transferring a phosphatidyl group from a second CDP-diacylglycerol to PG. It requires a divalent metal cation cofactor.

## Reactions among these elements
1. Dihydroxyacetone phosphate + NADH => Glycerol 3-phosphate + NAD; catalysed by Glycerol-3-phosphate dehydrogenase [NAD(+)], cytoplasmic (Gpd1)

## Proteins
Glycerol-3-phosphate dehydrogenase [NAD(+)], cytoplasmic (Gpd1, P13707); Glycerol-3-phosphate dehydrogenase [NAD(+)], cytoplasmic (Gpd1, Q5DTS5); 1-Acyl-sn-glycerol-3-phosphate acyltransferase epsilon (Agpat5, Q9D1E8); 1-acyl-sn-glycerol-3-phosphate acyltransferase epsilon (Agpat5, Q8CGN6); Phosphatidate cytidylyltransferase 2 (Cds2, Q99L43); Phosphatidate cytidylyltransferase 2 (Cds2, Q6NSU1); CDP-diacylglycerol--glycerol-3-phosphate 3-phosphatidyltransferase, mitochondrial (Pgs1, Q8BHF7); CDP-diacylglycerol--glycerol-3-phosphate 3-phosphatidyltransferase, mitochondrial (Pgs1, Q8R4R7); Phosphatidylglycerophosphatase and protein-tyrosine phosphatase 1 (Ptpmt1, Q66GT5); Phosphatidylglycerophosphatase and protein-tyrosine phosphatase 1 (Ptpmt1, Q9D622); Glycerol-3-phosphate acyltransferase

## Genes in the diagram
Gpam

## Metabolites
Coenzyme A; Cytidine monophosphate; Cytidine triphosphate; Dihydroxyacetone phosphate; Glycerol 3-phosphate; Hydrogen Ion; NAD; NADH; PG(16:0/16:0); Phosphate; Pyrophosphate; Stearoyl-CoA; Tridecanoyl-CoA; Water